Organism: Homo sapiens
Category: Metabolic

## Description
A triglyceride (TG, triacylglycerol, TAG, or triacylglyceride) is an ester derived from glycerol and three fatty acids. Triglycerides are the main constituents of body fat in humans and other animals, as well as vegetable fat. They are also present in the blood to enable the bidirectional transference of adipose fat and blood glucose from the liver, and are a major component of human skin oils. (Wikipedia) De novo biosynthesis of triglycerides is also known as the phosphatidic acid pathway, and it is mainly associated with the liver and adipose tissue. All membrane-localized enzymes are coloured dark green in the image. First, dihydroxyacetone phosphate (or glycerone phosphate) from glycolysis is used by the cytosolic enzyme glycerol-3-phosphate dehydrogenase [NAD(+)] to synthesize sn-glycerol 3-phosphate. Second, the mitochondrial outer membrane enzyme glycerol-3-phosphate acyltransferase esterifies an acyl-group to the sn-1 position of sn-glycerol 3-phosphate to form 1-acyl-sn-glycerol 3-phosphate (lysophosphatidic acid or LPA). The next three steps are localized to the endoplasmic reticulum membrane. The enzyme 1-acyl-sn-glycerol-3-phosphate acyltransferase converts LPA into phosphatidic acid (1,2-diacyl-sn-glycerol 3-phosphate) by esterifying an acyl-group to the sn-2 position of the glycerol backbone. Next, magnesium-dependent phosphatidate phosphatase catalyzes the conversion of phosphatidic acid into diacylglycerol. Last, the enzyme diacylglycerol O-acyltransferase synthesizes triacylglycerol from diacylglycerol and a fatty acyl-CoA.

## Reactions and transport
1. NADH + Dihydroxyacetone phosphate + Hydrogen Ion => NAD + Glycerol 3-phosphate; catalyst: Glycerol-3-phosphate dehydrogenase [NAD(+)], cytoplasmic (GPD1)
2. Meadoyl-CoA + Glycerol 3-phosphate => Coenzyme A + LPA(20:3(5Z,8Z,11Z)/0:0); catalyst: Glycerol-3-phosphate acyltransferase 1, mitochondrial (GPAM)
3. Stearoyl-CoA + LPA(20:3(5Z,8Z,11Z)/0:0) => Coenzyme A + PA(20:3(5Z,8Z,11Z)/18:0); catalyst: 1-acyl-sn-glycerol-3-phosphate acyltransferase alpha (AGPAT1)
4. Water + PA(20:3(5Z,8Z,11Z)/18:0) => DG(20:3(5Z,8Z,11Z)/18:0/0:0) + Phosphate; catalyst: Phosphatidate phosphatase LPIN1 (LPIN1)
5. Clupanodonoyl-CoA + DG(20:3(5Z,8Z,11Z)/18:0/0:0) => Coenzyme A + TG(20:3(5Z,8Z,11Z)/18:0/22:5(7Z,10Z,13Z,16Z,19Z)); catalyst: Diacylglycerol O-acyltransferase 1 (DGAT1)

## Linked pathways
Glycolysis via Dihydroxyacetone phosphate

## Proteins
Glycerol-3-phosphate acyltransferase 1, mitochondrial (GPAM, Q9HCL2); Glycerol-3-phosphate dehydrogenase [NAD(+)], cytoplasmic (GPD1, P21695); 1-acyl-sn-glycerol-3-phosphate acyltransferase alpha (AGPAT1, Q99943); Diacylglycerol O-acyltransferase 1 (DGAT1, O75907); Phosphatidate phosphatase LPIN1 (LPIN1, Q14693)

## Metabolites
Clupanodonoyl-CoA; Coenzyme A; DG(20:3(5Z,8Z,11Z)/18:0/0:0); Dihydroxyacetone phosphate; Glycerol 3-phosphate; Hydrogen Ion; LPA(20:3(5Z,8Z,11Z)/0:0); Meadoyl-CoA; NAD; NADH; PA(20:3(5Z,8Z,11Z)/18:0); Phosphate; Stearoyl-CoA; TG(20:3(5Z,8Z,11Z)/18:0/22:5(7Z,10Z,13Z,16Z,19Z)); Water

## References
PMID 18238778, PMID 21873652, PMID 16214399, PMID 8944226, PMID 24549054, PMID 7772607, PMID 14702039, PMID 17974005

Pathway: De Novo Triacylglycerol Biosynthesis TG(20:3(5Z,8Z,11Z)/18:0/22:5(7Z,10Z,13Z,16Z,19Z)) (SMP0023052, PW023927)